Cardiolipin Biosynthesis CL(14:0/i-14:0/i-14:0/20:0) (SMP0277544)

Organism: Mus musculus
Category: Metabolite Pathway / Metabolic

Summary
Cardiolipin (CL) is an important component of the inner mitochondrial membrane where it constitutes about 20% of the total lipid composition. It is essential for the optimal function of numerous enzymes that are involved in mitochondrial energy metabolism (Wikipedia). Cardiolipin biosynthesis occurs mainly in the mitochondria, but there also exists an alternative synthesis route for CDP-diacylglycerol that takes place in the endoplasmic reticulum. This second route may supplement this pathway. All membrane-localized enzymes are coloured dark green in the image. First, dihydroxyacetone phosphate (or glycerone phosphate) from glycolysis is used by the cytosolic enzyme glycerol-3-phosphate dehydrogenase [NAD(+)] to synthesize sn-glycerol 3-phosphate. Second, the mitochondrial outer membrane enzyme glycerol-3-phosphate acyltransferase esterifies an acyl-group to the sn-1 position of sn-glycerol 3-phosphate to form 1-acyl-sn-glycerol 3-phosphate (lysophosphatidic acid or LPA). Third, the enzyme 1-acyl-sn-glycerol-3-phosphate acyltransferase converts LPA into phosphatidic acid (PA or 1,2-diacyl-sn-glycerol 3-phosphate) by esterifying an acyl-group to the sn-2 position of the glycerol backbone. PA is then transferred to the inner mitochondrial membrane to continue cardiolipin synthesis. Fourth, magnesium-dependent phosphatidate cytidylyltransferase catalyzes the conversion of PA into CDP-diacylglycerol. Fifth, CDP-diacylglycerol--glycerol-3-phosphate 3-phosphatidyltransferase synthesizes phosphatidylglycerophosphate (PGP). Sixth, phosphatidylglycerophosphatase and protein-tyrosine phosphatase dephosphorylates PGP to form phosphatidylglycerol (PG). Last, cardiolipin synthase catalyzes the synthesis of cardiolipin by transferring a phosphatidyl group from a second CDP-diacylglycerol to PG. It requires a divalent metal cation cofactor.

Reactions among these elements
1. Dihydroxyacetone phosphate + NADH => Glycerol 3-phosphate + NAD; enzyme: Glycerol-3-phosphate dehydrogenase [NAD(+)], cytoplasmic (Gpd1)
2. Tetradecanoyl-CoA  + Glycerol 3-phosphate => Coenzyme A + LysoPA(14:0/0:0); enzyme: Glycerol-3-phosphate acyltransferase (Gpam), glycerol-3-phosphate acyltransferase

Proteins
Glycerol-3-phosphate dehydrogenase [NAD(+)], cytoplasmic (Gpd1, P13707); Glycerol-3-phosphate dehydrogenase [NAD(+)], cytoplasmic (Gpd1, Q5DTS5); 1-Acyl-sn-glycerol-3-phosphate acyltransferase epsilon (Agpat5, Q9D1E8); 1-acyl-sn-glycerol-3-phosphate acyltransferase epsilon (Agpat5, Q8CGN6); Phosphatidate cytidylyltransferase 2 (Cds2, Q99L43); Phosphatidate cytidylyltransferase 2 (Cds2, Q6NSU1); CDP-diacylglycerol--glycerol-3-phosphate 3-phosphatidyltransferase, mitochondrial (Pgs1, Q8BHF7); CDP-diacylglycerol--glycerol-3-phosphate 3-phosphatidyltransferase, mitochondrial (Pgs1, Q8R4R7); Phosphatidylglycerophosphatase and protein-tyrosine phosphatase 1 (Ptpmt1, Q66GT5); Phosphatidylglycerophosphatase and protein-tyrosine phosphatase 1 (Ptpmt1, Q9D622); Glycerol-3-phosphate acyltransferase; Cardiolipin synthase

Genes in the diagram
Gpam, Crls1

Metabolites
Coenzyme A; Cytidine monophosphate; Cytidine triphosphate; Dihydroxyacetone phosphate; Glycerol 3-phosphate; Hydrogen Ion; Isotetradecanoyl-CoA; LysoPA(14:0/0:0); NAD; NADH; PG(16:0/16:0); Phosphate; Pyrophosphate; Tetradecanoyl-CoA ; Water

References
PMID 3027100, PMID 3755721, PMID 3015943, PMID 1721057, PMID 16682971, PMID 16141072